One subsystem of KBase model GCF_001553955.1, a genome-scale metabolic model of Faucicola osloensis: 8 reactions and 8 genes.
The model file names no subsystems; reactions are grouped by the subsystem or pathway that their identifiers have in BiGG, VMH, KEGG or MetaCyc, so a group may be only a fragment of its pathway.

- H2O + Phosphoenolpyruvate + N-Acetyl-D-mannosamine -> Phosphate + Neu5Ac in the cytosol. phosphoenolpyruvate:N-acetyl-D-mannosamine C-(1-carboxyvinyl)transferase (phosphate-hydrolysing, 2-carboxy-2-oxoethyl-forming) (EC 2.5.1.56, 4.1.3.19), encoded by pseI [AXE82_RS03500]. KEGG R01804.
- CTP + Neu5Ac -> PPi + H+ + CMP-N-acetylneuraminate in the cytosol. CTP:N-acetylneuraminate cytidylyltransferase (EC 2.7.7.43), encoded by pseF [AXE82_RS03510]. KEGG R01117.
- NADP + UDP-MurNAc <-> NADPH + H+ + UDP-N-acetylglucosamine enolpyruvate in the cytosol. UDP-N-acetylmuramate:NADP+ oxidoreductase (EC 1.1.1.158, 1.3.1.98), encoded by murB [AXE82_RS02120]. KEGG R03192.
- UDP-N-acetylglucosamine + Phosphoenolpyruvate <-> Phosphate + UDP-N-acetylglucosamine enolpyruvate in the cytosol. Phosphoenolpyruvate:UDP-N-acetyl-D-glucosamine 1-carboxyvinyl-transferase (EC 2.5.1.7), encoded by murA [AXE82_RS04220]. KEGG R00660.
- Acetyl-CoA + D-Glucosamine1-phosphate -> CoA + H+ + N-Acetyl-D-glucosamine1-phosphate in the cytosol. Acetyl-CoA:D-glucosamine-1-phosphate N-acetyltransferase (EC 2.3.1.157), encoded by glmU [AXE82_RS08275]. KEGG R05332.
- UTP + N-Acetyl-D-glucosamine1-phosphate <-> PPi + UDP-N-acetylglucosamine in the cytosol. UTP:N-acetyl-alpha-D-glucosamine-1-phosphate uridylyltransferase (EC 2.7.7.23), encoded by glmU [AXE82_RS08275]. KEGG R00416.
- UDP-N-acetylglucosamine <-> UDP-N-acetyl-D-galactosamine in the cytosol. UDP-N-acetyl-D-glucosamine 4-epimerase (EC 5.1.3.2, 5.1.3.7), encoded by AXE82_RS01880 and galE [AXE82_RS05585]. KEGG R00418.
- D-Glucosamine1-phosphate <-> D-Glucosamine phosphate in the cytosol. D-Glucosamine 1-phosphate 1,6-phosphomutase (EC 5.4.2.10), encoded by glmM [AXE82_RS00845]. KEGG R02060.

Subsystem: Amino sugar and nucleotide sugar metabolism